Carbon fixation pathways in prokaryotes in Streptococcus pyogenes serotype M1 (strain ATCC BAA-947 / MGAS5005)
Subsystem of Path2Models BMID000000140882, a genome-scale metabolic model of Streptococcus pyogenes serotype M1 (strain ATCC BAA-947 / MGAS5005). It holds 20 reactions and 41 genes.
The model assigns no subsystems; reactions are grouped by the KEGG pathway of their KEGG reaction, so a group may be only a fragment of its pathway. Arrows are two-way because the pipeline did not curate directions.

1. Acetyl-CoA:acetyl-CoA C-acetyltransferase, EC 2.3.1.16, 2.3.1.9
   CoA + acetoacetyl-CoA(4-) ⇌ 2 acetyl-CoA(4-)  (intracellular)
   Genes: M5005_Spy_0119 or M5005_Spy_0432 or M5005_Spy_1344

2. acetyl-CoA:phosphate acetyltransferase, EC 2.3.1.8
   CoA + acetyl phosphate(2-) ⇌ acetyl-CoA(4-) + phosphate  (intracellular)
   Genes: M5005_Spy_0851 or MetaCyc_GHFC_909_MONOMER or MetaCyc_GHFC_910_MONOMER

3. Acetyl-CoA:carbon-dioxide ligase (ADP-forming), EC 6.4.1.2
   H(+) + malonyl-CoA(5-) + ADP + phosphate ⇌ acetyl-CoA(4-) + ATP + bicarbonate  (intracellular)
   Genes: M5005_Spy_1484 or M5005_Spy_1485 or M5005_Spy_1486 or M5005_Spy_1488

4. Pyruvate:carbon-dioxide ligase (ADP-forming), EC 6.4.1.1
   pyruvate + ATP + bicarbonate ⇌ H(+) + oxaloacetate + ADP + phosphate  (intracellular)
   Genes: M5005_Spy_0894 or M5005_Spy_0903 or M5005_Spy_0909

5. phosphate:oxaloacetate carboxy-lyase (adding phosphate;phosphoenolpyruvate-forming), EC 4.1.1.31
   H(+) + oxaloacetate + phosphate ⇌ CO(2) + H2O + phosphoenolpyruvate  (intracellular)
   Genes: M5005_Spy_0505

6. pyruvate:ferredoxin 2-oxidoreductase (CoA-acetylating), EC 1.2.7.-, 1.2.7.1
   H(+) + CO(2) + reduced ferredoxin + acetyl-CoA(4-) ⇌ CoA + oxidized ferredoxin + pyruvate  (intracellular)
   Genes: M5005_Spy_0751 or M5005_Spy_0752 or M5005_Spy_0753 or M5005_Spy_0755 or M5005_Spy_1569 or M5005_Spy_1743

7. 2-oxoglutarate:ferredoxin oxidoreductase (decarboxylating), EC 1.2.7.3
   2 H(+) + CO(2) + 2 reduced ferredoxin + succinyl-CoA(5-) ⇌ CoA + 2 oxidized ferredoxin + 2-oxoglutarate  (intracellular)
   Genes: M5005_Spy_0755

8. ATP:pyruvate,phosphate phosphotransferase, EC 2.7.9.1
   pyruvate + ATP + phosphate ⇌ H(+) + diphosphate(3-) + AMP + phosphoenolpyruvate  (intracellular)
   Genes: M5005_Spy_1509 or M5005_Spy_1510 or MetaCyc_GHFC_1581_MONOMER or MetaCyc_GHFC_1582_MONOMER

9. ATP:pyruvate,water phosphotransferase, EC 2.7.9.2
   H2O + pyruvate + ATP ⇌ 2 H(+) + AMP + phosphoenolpyruvate + phosphate  (intracellular)
   Genes: M5005_Spy_0988

10. acetyl-CoA:oxaloacetate C-acetyltransferase [(pro-S)-carboxymethyl-forming, ADP-phosphorylating], EC 2.3.3.8, 4.1.3.6
   CoA + citrate + ATP ⇌ acetyl-CoA(4-) + oxaloacetate + ADP + phosphate  (intracellular)
   Genes: M5005_Spy_0905 or M5005_Spy_0906 or M5005_Spy_0907

11. (3S)-citryl-CoA oxaloacetate-lyase (acetyl-CoA-forming), EC 4.1.3.34
   acetyl-CoA(4-) + oxaloacetate ⇌ (3S)-citryl-CoA(6-)  (intracellular)
   Genes: MetaCyc_GHFC_965_MONOMER

12. (S)-malate:NAD+ oxidoreductase, EC 1.1.1.299, 1.1.1.37, 1.1.1.38
   H(+) + NADH(2-) + oxaloacetate ⇌ NAD(+) + (S)-malate  (intracellular)
   Genes: MetaCyc_GHFC_932_MONOMER

13. (S)-malate hydro-lyase (fumarate-forming), EC 4.2.1.2
   H2O + fumarate(2-) ⇌ (S)-malate  (intracellular)
   Genes: MetaCyc_GHFC_67_MONOMER

14. 5-methyltetrahydrofolate:NAD+ oxidoreductase, EC 1.5.1.20
   H(+) + NADH(2-) + (6R)-5,10-methylenetetrahydrofolate ⇌ 5-methyltetrahydrofolate(2-) + NAD(+)  (intracellular)

15. ATP:acetate phosphotransferase, EC 2.7.2.1, 2.7.2.15
   acetyl phosphate(2-) + ADP ⇌ acetate + ATP  (intracellular)
   Genes: M5005_Spy_0094 or MetaCyc_GHFC_144_MONOMER

16. 5,10-methylenetetrahydrofolate:NADP+ oxidoreductase, EC 1.5.1.5
   (6R)-5,10-methylenetetrahydrofolate + NADP(+) ⇌ (6R)-5,10-methenyltetrahydrofolate + NADPH  (intracellular)
   Genes: M5005_Spy_1234 or MetaCyc_GHFC_1293_MONOMER

17. 5,10-Methenyltetrahydrofolate 5-hydrolase (decyclizing), EC 3.5.4.9, 6.3.4.3
   H2O + (6R)-5,10-methenyltetrahydrofolate ⇌ H(+) + 10-formyltetrahydrofolate(2-)  (intracellular)
   Genes: M5005_Spy_1234 or MetaCyc_GHFC_1293_MONOMER

18. Formate:tetrahydrofolate ligase (ADP-forming), EC 3.5.4.9, 6.3.4.3
   ATP + formate + (6S)-5,6,7,8-tetrahydrofolate ⇌ 10-formyltetrahydrofolate(2-) + ADP + phosphate  (intracellular)
   Genes: M5005_Spy_0927 or M5005_Spy_1774 or M5005_Spy_0026 or M5005_Spy_0027 or MetaCyc_GHFC_986_MONOMER or MetaCyc_GHFC_1855_MONOMER

19. citrate hydro-lyase (cis-aconitate-forming), EC 4.2.1.3, 4.2.1.4
   H2O + cis-aconitate(3-) ⇌ citrate  (intracellular)

20. (S)-3-Hydroxybutanoyl-CoA hydro-lyase, EC 4.2.1.-, 4.2.1.116, 4.2.1.17, 4.2.1.55
   H2O + crotonoyl-CoA(4-) ⇌ (S)-3-hydroxybutanoyl-CoA(4-)  (intracellular)

Genes: M5005_Spy_0119, M5005_Spy_0432, M5005_Spy_1344, M5005_Spy_0851, MetaCyc_GHFC_909_MONOMER, MetaCyc_GHFC_910_MONOMER, M5005_Spy_0094, MetaCyc_GHFC_144_MONOMER, M5005_Spy_0505, M5005_Spy_1509, M5005_Spy_1510, MetaCyc_GHFC_1581_MONOMER, MetaCyc_GHFC_1582_MONOMER, M5005_Spy_1484, M5005_Spy_1485, M5005_Spy_1486, M5005_Spy_1488, M5005_Spy_1234, MetaCyc_GHFC_1293_MONOMER, M5005_Spy_0927, M5005_Spy_1774, M5005_Spy_0026, M5005_Spy_0027, MetaCyc_GHFC_986_MONOMER, MetaCyc_GHFC_1855_MONOMER, M5005_Spy_0751, M5005_Spy_0752, M5005_Spy_0753, M5005_Spy_0755, M5005_Spy_1569, M5005_Spy_1743, M5005_Spy_0894, M5005_Spy_0903, M5005_Spy_0909, M5005_Spy_0988, M5005_Spy_0905, M5005_Spy_0906, M5005_Spy_0907, MetaCyc_GHFC_932_MONOMER, MetaCyc_GHFC_67_MONOMER, MetaCyc_GHFC_965_MONOMER